Cholesterol metabolism in Escherichia coli O145 H28 str 4865 96
Subsystem of AGORA2 Escherichia coli O145 H28 str 4865 96, a genome-scale metabolic model of Escherichia coli O145 H28 str 4865 96, version 2.01. It holds 4 reactions and 3 genes.

1. Dimethylallyltranstransferase, EC 2.5.1.1
   Dimethylallyl diphosphate + Isopentenyl diphosphate → Geranyl diphosphate + Diphosphate  (cytosol)
   Genes: DC23_RS09975 and DC23_RS21785 and unknown genes

2. Geranyltranstransferase, EC 2.5.1.10
   Geranyl diphosphate + Isopentenyl diphosphate → Farnesyl diphosphate + Diphosphate  (cytosol)
   Genes: unknown gene and DC23_RS09975 and unknown gene and DC23_RS21785

3. Farnesyltranstransferase, EC 2.5.1.29
   Farnesyl diphosphate + Isopentenyl diphosphate → 2-trans,6-trans,10-trans-geranylgeranyl diphosphate(3-) + Diphosphate  (cytosol)
   Genes: DC23_RS21785

4. Farnesyltranstransferase (Trans, Trans, Cis-Geranylgeranyl Diphosphate-Generating), EC 2.5.1.-
   Farnesyl diphosphate + Isopentenyl diphosphate → Diphosphate + trans,trans,cis-Geranylgeranyl diphosphate  (cytosol)
   Genes: DC23_RS20400

Genes: DC23_RS09975, DC23_RS21785, DC23_RS20400